Transport in an organism or community that the file does not name
Subsystem of GCF_001421705 (apachecolab/GEM-Generation-Pipeline), a genome-scale metabolic model of an organism or community that the file does not name. It holds 123 reactions and 105 genes.
The model file names no subsystems; reactions are grouped by the subsystem or pathway that their identifiers have in BiGG, VMH, KEGG or MetaCyc, so a group may be only a fragment of its pathway.

1. 2 Phosphoglycolate transport inout via proton symport (2PGLYCt6)
   2-Phosphoglycolate [extracellular space] + H+ [extracellular space] <=> 2-Phosphoglycolate [cytosol] + H+ [cytosol]

2. N-Acetyl-D-glucosamine transport via PEP:Pyr PTS (ACGApts)
   N-Acetyl-D-glucosamine [extracellular space] + Phosphoenolpyruvate [cytosol] => N-Acetyl-D-glucosamine 6-phosphate [cytosol] + Pyruvate [cytosol]
   Genes: WP_055841309.1 or (WP_055841309.1 and WP_055841312.1)

3. Galactose transport via PTS (GALpts)
   D-Galactose [extracellular space] + Phosphoenolpyruvate [cytosol] <=> D-Galactose 6-phosphate [cytosol] + Pyruvate [cytosol]
   Genes: WP_055841309.1 and WP_055841312.1

4. N acetyl D mannosamine proton symport (ACMANAt2)
   N-Acetyl-D-mannosamine [extracellular space] + H+ [extracellular space] => N-Acetyl-D-mannosamine [cytosol] + H+ [cytosol]

5. L-alanine transport via ABC system (ALAabc)
   L-Alanine [extracellular space] + ATP [cytosol] + H2O [cytosol] => ADP [cytosol] + L-Alanine [cytosol] + H+ [cytosol] + Phosphate [cytosol]
   Genes: WP_055838941.1 or WP_055842574.1 or (WP_055834426.1 and WP_055834435.1 and WP_055836126.1 and WP_082448463.1)

6. ARBT6Pt
   Arbutin 6-phosphate [extracellular space] <=> Arbutin 6-phosphate [cytosol]

7. Arbutin transport via PEPPyr PTS (ARBTpts)
   Arbutin [extracellular space] + Phosphoenolpyruvate [cytosol] => Arbutin 6-phosphate [cytosol] + Pyruvate [cytosol]
   Genes: WP_055841309.1 or (WP_055841309.1 and WP_055841312.1)

8. L-ascorbate transport via PEP:Pyr PTS (ASCBpts)
   L-Ascorbate [extracellular space] + Phosphoenolpyruvate [cytosol] => L-ascorbate-6-phosphate [cytosol] + Pyruvate [cytosol]
   Genes: WP_055841309.1 and WP_055841312.1

9. L-aspartate transport via ABC system (ASPabc), EC 3.6.3.21
   L-Aspartate [extracellular space] + ATP [cytosol] + H2O [cytosol] => ADP [cytosol] + L-Aspartate [cytosol] + H+ [cytosol] + Phosphate [cytosol]
   Genes: WP_055838941.1 or WP_055842574.1 or (WP_055838937.1 and WP_055838941.1) or (WP_055840686.1 and WP_055840689.1 and WP_055840694.1)

10. Butanesulfonate transport via ABC system (BUTSabc)
   ATP [cytosol] + Butanesulfonate [extracellular space] + H2O [cytosol] => ADP [cytosol] + Butanesulfonate [cytosol] + H+ [cytosol] + Phosphate [cytosol]
   Genes: WP_055842603.1 and WP_082447859.1 and WP_236698513.1

11. Cadminum transport out via antiport (CD2t4)
   Cadmium [cytosol] + H+ [extracellular space] + Potassium [extracellular space] => Cadmium [extracellular space] + H+ [cytosol] + Potassium [cytosol]
   Genes: WP_055838852.1

12. Potassium transport via uniport (facilitated diffusion) (Kt1)
   Potassium [extracellular space] <=> Potassium [cytosol]
   Genes: WP_055838950.1

13. Citrate transport in via Ca complex (CITt14)
   Calcium [extracellular space] + Citrate [extracellular space] + H+ [extracellular space] => Calcium [cytosol] + Citrate [cytosol] + H+ [cytosol]

14. Chromate transport out via proton antiport (CRO4t3)
   Chromate [cytosol] + H+ [extracellular space] => Chromate [extracellular space] + H+ [cytosol]
   Genes: WP_055838646.1

15. Crotonobetaine transport in via ABC system (CTBTabc)
   ATP [cytosol] + Crotonobetaine [extracellular space] + H2O [cytosol] => ADP [cytosol] + Crotonobetaine [cytosol] + H+ [cytosol] + Phosphate [cytosol]
   Genes: WP_082447992.1

16. L-cysteine transport via ABC system (CYSabc), EC 3.6.3.21
   ATP [cytosol] + L-Cysteine [extracellular space] + H2O [cytosol] => ADP [cytosol] + L-Cysteine [cytosol] + H+ [cytosol] + Phosphate [cytosol]
   Genes: WP_055838941.1 or WP_055842574.1

17. Major Facilitator(MFS) TCDB:2.A.1.14.6 (Clt)
   Chloride [extracellular space] <=> Chloride [cytosol]
   Genes: WP_055839859.1

18. Copper export via ATPase (Cut1), EC 3.6.3.4
   ATP [cytosol] + Copper [cytosol] + H2O [cytosol] => ADP [cytosol] + Copper [extracellular space] + H+ [cytosol] + Phosphate [cytosol]
   Genes: WP_055835994.1

19. Dipeptide transport via ABC system  ala asp (DIPEPabc1)
   Ala L asp L [extracellular space] + ATP [cytosol] + H2O [cytosol] => ADP [cytosol] + Ala L asp L [cytosol] + H+ [cytosol] + Phosphate [cytosol]
   Genes: WP_055833579.1 and WP_055840051.1

20. Dipeptide transport via ABC system  gly glu (DIPEPabc10)
   ATP [cytosol] + Gly glu L [extracellular space] + H2O [cytosol] => ADP [cytosol] + Gly glu L [cytosol] + H+ [cytosol] + Phosphate [cytosol]
   Genes: WP_055833579.1 and WP_055840051.1

21. Dipeptide transport via ABC system  met ala (DIPEPabc12)
   ATP [cytosol] + H2O [cytosol] + Met L ala L C8H16N2O3S [extracellular space] => ADP [cytosol] + H+ [cytosol] + Met L ala L C8H16N2O3S [cytosol] + Phosphate [cytosol]
   Genes: WP_055833579.1 and WP_055840051.1

22. Dipeptide transport via ABC system  gly asp (DIPEPabc13)
   ATP [cytosol] + Gly asp L [extracellular space] + H2O [cytosol] => ADP [cytosol] + Gly asp L [cytosol] + H+ [cytosol] + Phosphate [cytosol]
   Genes: WP_055833579.1 and WP_055840051.1

23. Dipeptide transport via ABC system  gly pro L (DIPEPabc14)
   ATP [cytosol] + Gly pro L C7H12N2O3 [extracellular space] + H2O [cytosol] => ADP [cytosol] + Gly pro L C7H12N2O3 [cytosol] + H+ [cytosol] + Phosphate [cytosol]
   Genes: WP_055833579.1 and WP_055840051.1

24. Dipeptide transport via ABC system  cgly (DIPEPabc15)
   ATP [cytosol] + Cys Gly [extracellular space] + H2O [cytosol] => ADP [cytosol] + Cys Gly [cytosol] + H+ [cytosol] + Phosphate [cytosol]
   Genes: WP_055833579.1 and WP_055840051.1

25. Dipeptide transport via ABC system  ala glu (DIPEPabc3)
   Ala L glu L [extracellular space] + ATP [cytosol] + H2O [cytosol] => ADP [cytosol] + Ala L glu L [cytosol] + H+ [cytosol] + Phosphate [cytosol]
   Genes: WP_055833579.1 and WP_055840051.1

26. Dipeptide transport via ABC system  gly asn (DIPEPabc8)
   ATP [cytosol] + Gly asn L [extracellular space] + H2O [cytosol] => ADP [cytosol] + Gly asn L [cytosol] + H+ [cytosol] + Phosphate [cytosol]
   Genes: WP_055833579.1 and WP_055840051.1

27. 5-Deoxy-D-ribose transport by diffusion (DRIBtex_1)
   5'-deoxyribose [cytosol] => 5'-deoxyribose [extracellular space]

28. 1-deoxy-d-xyluose transport (DXYLUDtex)
   1-deoxy-D-xylulose [extracellular space] <=> 1-deoxy-D-xylulose [periplasm]

29. Ethanesulfonate transport via ABC system (ETHSabc)
   ATP [cytosol] + Ethanesulfonate [extracellular space] + H2O [cytosol] => ADP [cytosol] + Ethanesulfonate [cytosol] + H+ [cytosol] + Phosphate [cytosol]
   Genes: WP_055842603.1 and WP_082447859.1 and WP_236698513.1

30. Iron (II) transport via ABC system (FE2abc)
   ATP [cytosol] + Fe2+ [extracellular space] + H2O [cytosol] => ADP [cytosol] + Fe2+ [cytosol] + H+ [cytosol] + Phosphate [cytosol]
   Genes: WP_055835536.1 or WP_055837459.1 or WP_055842308.1

31. Iron (III) transport via ABC system (FE3abc), EC 3.6.3.30
   ATP [cytosol] + Iron (Fe3+) [extracellular space] + H2O [cytosol] => ADP [cytosol] + Iron (Fe3+) [cytosol] + H+ [cytosol] + Phosphate [cytosol]
   Genes: WP_055834201.1 or WP_055835536.1 or WP_082447871.1

32. D-fructose transport via PEP:Pyr PTS (FRUpts)
   D-Fructose [extracellular space] + Phosphoenolpyruvate [cytosol] => D-Fructose 1-phosphate [cytosol] + Pyruvate [cytosol]
   Genes: WP_055841309.1 or WP_055841461.1 or (WP_055836594.1 and WP_055841309.1 and WP_055841312.1)

33. D-galactonate transport via proton symport, reversible (GALCTNt2r)
   D-Galactonate [extracellular space] + H+ [extracellular space] => D-Galactonate [cytosol] + H+ [cytosol]
   Genes: WP_055837022.1

34. Galactarate transport in via proton symport (GALCTRt2)
   D Galactarate [extracellular space] + H+ [extracellular space] => D Galactarate [cytosol] + H+ [cytosol]

35. Galactitol transport via PEP:Pyr PTS (GALTpts)
   Galactitol [extracellular space] + Phosphoenolpyruvate [cytosol] => Galactitol 1-phosphate [cytosol] + Pyruvate [cytosol]
   Genes: WP_055841309.1 or (WP_055841309.1 and WP_055841312.1)

36. D-galacturonate transport via proton symport, reversible (GALURt2r)
   D-Galacturonate [extracellular space] + H+ [extracellular space] => D-Galacturonate [cytosol] + H+ [cytosol]
   Genes: WP_055842691.1

37. D-glucosamine transport via PEP:Pyr PTS (GAMpts)
   D-Glucosamine [extracellular space] + Phosphoenolpyruvate [cytosol] => D-Glucosamine 6-phosphate [cytosol] + Pyruvate [cytosol]
   Genes: WP_055841309.1 or (WP_055841309.1 and WP_055841312.1)

38. D-glucuronate transport via proton symport, reversible (GLCURt2r)
   D-Glucuronate [extracellular space] + H+ [extracellular space] => D-Glucuronate [cytosol] + H+ [cytosol]
   Genes: WP_055842691.1

39. D-glucose transport via ABC system (GLCabc), EC 3.6.3.17
   ATP [cytosol] + D-Glucose [extracellular space] + H2O [cytosol] => ADP [cytosol] + D-Glucose [cytosol] + H+ [cytosol] + Phosphate [cytosol]
   Genes: WP_055839712.1 or (WP_055839712.1 and WP_236698438.1) or (WP_055839709.1 and WP_055839712.1 and WP_236698438.1)

40. D-glucose transport via PEP:Pyr PTS (GLCpts)
   D-Glucose [extracellular space] + Phosphoenolpyruvate [cytosol] => D-Glucose 6-phosphate [cytosol] + Pyruvate [cytosol]
   Genes: WP_055841309.1 or (WP_055841309.1 and WP_055841312.1)

41. L-glutamine transport via ABC system (GLNabc), EC 3.6.3.21
   ATP [cytosol] + L-Glutamine [extracellular space] + H2O [cytosol] => ADP [cytosol] + L-Glutamine [cytosol] + H+ [cytosol] + Phosphate [cytosol]
   Genes: WP_055836005.1 or WP_055838941.1 or WP_055842574.1 or (WP_055834145.1 and WP_055838941.1) or (WP_055834148.1 and WP_055836005.1) or (WP_055834148.1 and WP_055838941.1) or (WP_055838941.1 and WP_055842567.1)

42. L-glutamate transport via ABC system (GLUabc), EC 3.6.3.21
   ATP [cytosol] + L-Glutamate [extracellular space] + H2O [cytosol] => ADP [cytosol] + L-Glutamate [cytosol] + H+ [cytosol] + Phosphate [cytosol]
   Genes: WP_055838941.1 or WP_055842574.1 or (WP_055838937.1 and WP_055838941.1) or (WP_055840686.1 and WP_055840689.1 and WP_055840694.1)

43. Glycine betaine transport via ABC system (GLYBabc)
   ATP [cytosol] + Glycine betaine [extracellular space] + H2O [cytosol] => ADP [cytosol] + Glycine betaine [cytosol] + H+ [cytosol] + Phosphate [cytosol]
   Genes: WP_055839701.1 or WP_055839798.1 or WP_082447992.1 or (WP_055836361.1 and WP_055839701.1)

44. Glycine betaine transport via proton symport, reversible (GLYBt2r)
   Glycine betaine [extracellular space] + H+ [extracellular space] => Glycine betaine [cytosol] + H+ [cytosol]
   Genes: WP_055836892.1

45. Sn-Glycerol 3-phosphate transport via ABC system (GLYC3Pabc), EC 3.6.3.20
   ATP [cytosol] + Glycerol 3-phosphate [extracellular space] + H2O [cytosol] => ADP [cytosol] + Glycerol 3-phosphate [cytosol] + H+ [cytosol] + Phosphate [cytosol]
   Genes: WP_055840320.1 or WP_236698438.1

46. Glycine transport via ABC system (GLYabcpp)
   ATP [cytosol] + Glycine [periplasm] + H2O [cytosol] => ADP [cytosol] + Glycine [cytosol] + H+ [cytosol] + Phosphate [cytosol]
   Genes: (WP_055838390.1 and WP_055839239.1 and WP_055839240.1 and WP_201781887.1) or (WP_055841650.1 and WP_055841654.1 and WP_055841657.1 and WP_055841940.1 and WP_236698498.1)

47. Glutathione transport (GTHRDt2_1)
   ATP [cytosol] + Reduced glutathione [extracellular space] + H2O [cytosol] => ADP [cytosol] + Reduced glutathione [cytosol] + H+ [cytosol] + Phosphate [cytosol]
   Genes: WP_055838941.1 or WP_055839416.1 or WP_055840595.1 or (WP_055840595.1 and WP_055840598.1)

48. H2s transport (diffusion) (H2St1)
   Hydrogen sulfide [cytosol] <=> Hydrogen sulfide [extracellular space]
   Genes: none (spontaneous)

49. Hexanesulfonate transport via ABC system (HEXSabc)
   ATP [cytosol] + H2O [cytosol] + Hexanesulfonate [extracellular space] => ADP [cytosol] + H+ [cytosol] + Hexanesulfonate [cytosol] + Phosphate [cytosol]
   Genes: WP_055842603.1 and WP_082447859.1 and WP_236698513.1

50. L-histidine transport via ABC system (HISabc), EC 3.6.3.21
   ATP [cytosol] + H2O [cytosol] + L-Histidine [extracellular space] => ADP [cytosol] + H+ [cytosol] + L-Histidine [cytosol] + Phosphate [cytosol]
   Genes: WP_055838941.1 or WP_055842574.1

51. Indoleacetaldehyde transport  extracellular (ID3ACALDt)
   Indole 3 acetaldehyde [cytosol] <=> Indole 3 acetaldehyde [extracellular space]

52. L-isoleucine transport via ABC system (ILEabc)
   ATP [cytosol] + H2O [cytosol] + L-Isoleucine [extracellular space] => ADP [cytosol] + H+ [cytosol] + L-Isoleucine [cytosol] + Phosphate [cytosol]
   Genes: WP_055838941.1 or WP_055842574.1 or (WP_055834426.1 and WP_055834435.1 and WP_055836126.1 and WP_082448463.1)

53. Myo-Inositol transport (transport mechanism unknown - evidence from biolog data) (INOST_Et)
   Myo-Inositol [extracellular space] <=> Myo-Inositol [cytosol]

54. Inositol transport in via ABC transport (INSTabc)
   ATP [cytosol] + H2O [cytosol] + Myo-Inositol [extracellular space] => ADP [cytosol] + H+ [cytosol] + Myo-Inositol [cytosol] + Phosphate [cytosol]
   Genes: WP_055837708.1

55. Isethionate transport via ABC system (ISTNTabc)
   ATP [cytosol] + H2O [cytosol] + Isethionate [extracellular space] => ADP [cytosol] + H+ [cytosol] + Isethionate [cytosol] + Phosphate [cytosol]
   Genes: WP_055842603.1 and WP_082447859.1 and WP_236698513.1

56. Lactose transport via ABC system (import) (LCTSabc)
   ATP [cytosol] + H2O [cytosol] + Lactose [extracellular space] => ADP [cytosol] + H+ [cytosol] + Lactose [cytosol] + Phosphate [cytosol]
   Genes: WP_055839712.1 or WP_055840970.1

57. Cysteate transport via ABC system (LCYSTabc)
   L-Cysteate [extracellular space] + ATP [cytosol] + H2O [cytosol] => L-Cysteate [cytosol] + ADP [cytosol] + H+ [cytosol] + Phosphate [cytosol]
   Genes: WP_055842603.1 and WP_082447859.1 and WP_236698513.1

58. L-leucine transport via ABC system (LEUabc)
   ATP [cytosol] + H2O [cytosol] + L-Leucine [extracellular space] => ADP [cytosol] + H+ [cytosol] + L-Leucine [cytosol] + Phosphate [cytosol]
   Genes: WP_055838941.1 or WP_055842574.1 or (WP_055834426.1 and WP_055834435.1 and WP_055836126.1 and WP_082448463.1)

59. L lysine transport out via proton antiport reversible (LYSt3r)
   H+ [extracellular space] + L-Lysine [cytosol] => H+ [cytosol] + L-Lysine [extracellular space]
   Genes: WP_055834057.1

60. MALTHPabc
   ATP [cytosol] + H2O [cytosol] + Maltoheptaose [extracellular space] => ADP [cytosol] + H+ [cytosol] + Maltoheptaose [cytosol] + Phosphate [cytosol]
   Genes: WP_055839709.1 and WP_055839712.1 and WP_236698438.1

61. Maltohexaose transport via ABC system (MALTHXabc)
   ATP [cytosol] + H2O [cytosol] + Maltohexaose [extracellular space] => ADP [cytosol] + H+ [cytosol] + Maltohexaose [cytosol] + Phosphate [cytosol]
   Genes: WP_055840318.1 and WP_055840967.1

62. Maltotriose transport via ABC system (MALTTRabc), EC 3.6.3
   ATP [cytosol] + H2O [cytosol] + Maltotriose [extracellular space] => ADP [cytosol] + H+ [cytosol] + Maltotriose [cytosol] + Phosphate [cytosol]
   Genes: WP_055840318.1 and WP_055840967.1

63. Maltose transport via ABC system (MALTabc), EC 3.6.3.19
   ATP [cytosol] + H2O [cytosol] + Maltose [extracellular space] => ADP [cytosol] + H+ [cytosol] + Maltose [cytosol] + Phosphate [cytosol]
   Genes: WP_055839712.1 or WP_055839715.1 or WP_055840318.1 or WP_055840967.1 or (WP_055839712.1 and WP_236698438.1) or (WP_055839709.1 and WP_055839712.1 and WP_236698438.1)

64. Maltose transport via PEP:Pyr PTS (MALTpts)
   Maltose [extracellular space] + Phosphoenolpyruvate [cytosol] => Maltose 6'-phosphate [cytosol] + Pyruvate [cytosol]
   Genes: WP_055841309.1 or (WP_055841309.1 and WP_055841312.1)

65. D-mannose transport via PEP:Pyr PTS (MANpts)
   D-Mannose [extracellular space] + Phosphoenolpyruvate [cytosol] => D-Mannose 6-phosphate [cytosol] + Pyruvate [cytosol]
   Genes: WP_055841309.1 or WP_055841461.1 or (WP_055841309.1 and WP_055841312.1)

66. D-methionine transport via ABC system (METDabc)
   ATP [cytosol] + H2O [cytosol] + D-Methionine [extracellular space] => ADP [cytosol] + H+ [cytosol] + D-Methionine [cytosol] + Phosphate [cytosol]
   Genes: WP_055833913.1 or WP_055837605.1 or (WP_055838812.1 and WP_055838818.1)

67. L-methionine transport via ABC system (METabc)
   ATP [cytosol] + H2O [cytosol] + L-Methionine [extracellular space] => ADP [cytosol] + H+ [cytosol] + L-Methionine [cytosol] + Phosphate [cytosol]
   Genes: WP_055833913.1 or WP_055838941.1 or WP_055842574.1 or WP_055842942.1

68. Magnesium transport in/out via permease (no H+) (MGt5)
   Magnesium [cytosol] <=> Magnesium [extracellular space]
   Genes: WP_055833298.1 or WP_055836115.1 or WP_055837624.1

69. D-Mannitol 1-phosphate transport (transport mechanism unknown - evidence from biolog data) (MNL1P_Et)
   D-Mannitol 1-phosphate [extracellular space] <=> D-Mannitol 1-phosphate [cytosol]

70. Mannitol transport via PEP:Pyr PTS (MNLpts)
   D-Mannitol [extracellular space] + Phosphoenolpyruvate [cytosol] => D-Mannitol 1-phosphate [cytosol] + Pyruvate [cytosol]
   Genes: WP_055841309.1 or (WP_055841309.1 and WP_055841312.1)

71. Manganese transport via ABC system (MNabc), EC 3.6.3.35
   ATP [cytosol] + H2O [cytosol] + Manganese [extracellular space] => ADP [cytosol] + H+ [cytosol] + Manganese [cytosol] + Phosphate [cytosol]
   Genes: WP_055835260.1

72. Manganese transport in via proton symport (MNt2)
   H+ [extracellular space] + Manganese [extracellular space] => H+ [cytosol] + Manganese [cytosol]
   Genes: WP_055839259.1 or WP_201781835.1

73. Methanesulfonate transport via ABC system (MSO3abc)
   ATP [cytosol] + H2O [cytosol] + Methanesulfonate [extracellular space] => ADP [cytosol] + H+ [cytosol] + Methanesulfonate [cytosol] + Phosphate [cytosol]
   Genes: WP_055842603.1 and WP_082447859.1 and WP_236698513.1

74. Nickel transport via ABC system (NIabc), EC 3.6.3.24
   ATP [cytosol] + H2O [cytosol] + Nickel [extracellular space] => ADP [cytosol] + H+ [cytosol] + Nickel [cytosol] + Phosphate [cytosol]
   Genes: WP_055840038.1

75. Nitrate transport in via proton symport (NO3t2)
   H+ [extracellular space] + Nitrate [extracellular space] => H+ [cytosol] + Nitrate [cytosol]
   Genes: WP_055833236.1

76. Octadecanoate transport via proton symport (OCDCAt2pp)
   H+ [periplasm] + Octadecanoate (n-C18:0) [periplasm] => H+ [cytosol] + Octadecanoate (n-C18:0) [cytosol]
   Genes: WP_055840261.1

77. Octadecenoate transport via proton symport (OCDCEAt2pp)
   H+ [periplasm] + Octadecenoate (n-C18:1) [periplasm] => H+ [cytosol] + Octadecenoate (n-C18:1) [cytosol]
   Genes: WP_055840261.1

78. PIMEtr
   Pimelate [extracellular space] => Pimelate [cytosol]

79. Phosphate transport via ABC system (PIabc), EC 3.6.3.27
   ATP [cytosol] + H2O [cytosol] + Phosphate [extracellular space] => ADP [cytosol] + H+ [cytosol] + 2 Phosphate [cytosol]
   Genes: WP_055834420.1

80. Phosphate transport in/out via three Na+ symporter (PIt7)
   3 Sodium [extracellular space] + Phosphate [extracellular space] => 3 Sodium [cytosol] + Phosphate [cytosol]
   Genes: WP_055842917.1

81. Tripeptide Opp3 transport (PROHISGLUtr)
   ATP [cytosol] + H2O [cytosol] + Proline-histidine-glutamine tripeptide [extracellular space] => ADP [cytosol] + H+ [cytosol] + Phosphate [cytosol] + Proline-histidine-glutamine tripeptide [cytosol]
   Genes: WP_055833579.1 and WP_055836513.1

82. L-proline transport via ABC system (PROabc)
   ATP [cytosol] + H2O [cytosol] + L-Proline [extracellular space] => ADP [cytosol] + H+ [cytosol] + Phosphate [cytosol] + L-Proline [cytosol]
   Genes: WP_055838941.1 or WP_055839701.1 or WP_055839798.1 or WP_055842574.1

83. Putrescine transport via ABC system (PTRCabc), EC 3.6.3.31
   ATP [cytosol] + H2O [cytosol] + Putrescine [extracellular space] => ADP [cytosol] + H+ [cytosol] + Phosphate [cytosol] + Putrescine [cytosol]
   Genes: WP_055835592.1 or WP_055837708.1 or WP_082447871.1

84. L-Rhamnose transport (transport mechanism unknown - evidence from biolog data) (RMN_Et)
   L-Rhamnose [extracellular space] <=> L-Rhamnose [cytosol]

85. L-rhamnose transport (ATP-dependent) (RMNabc)
   ATP [cytosol] + H2O [cytosol] + L-Rhamnose [extracellular space] => ADP [cytosol] + H+ [cytosol] + Phosphate [cytosol] + L-Rhamnose [cytosol]
   Genes: WP_055836513.1

86. SALCt
   Salicylate [extracellular space] <=> Salicylate [cytosol]

87. Tripeptide transport (SERGLUGLNtr)
   ATP [cytosol] + H2O [cytosol] + Serine-glutamine-glycine tripeptide [extracellular space] => ADP [cytosol] + H+ [cytosol] + Phosphate [cytosol] + Serine-glutamine-glycine tripeptide [cytosol]
   Genes: WP_055833579.1 and WP_055836513.1

88. L-serine transport via ABC system (periplasm) (SERabcpp)
   ATP [cytosol] + H2O [cytosol] + L-Serine [periplasm] => ADP [cytosol] + H+ [cytosol] + Phosphate [cytosol] + L-Serine [cytosol]
   Genes: WP_055841650.1 and WP_055841654.1 and WP_055841657.1 and WP_055841940.1 and WP_236698498.1

89. SKMt2
   H+ [extracellular space] + Shikimate [extracellular space] => H+ [cytosol] + Shikimate [cytosol]
   Genes: WP_055835263.1

90. Siderophore Mediated Iron Acquisition: Staphyloferrin A transport via ABC (SMIA1abc)
   ATP [cytosol] + H2O [cytosol] + Iron bound extracellular staphyloferrin B [extracellular space] => ADP [cytosol] + Fe2+ [cytosol] + H+ [cytosol] + Phosphate [cytosol] + Staphyloferrin B [cytosol]
   Genes: WP_055835536.1

91. STFRNBt
   Staphyloferrin B [cytosol] => Staphyloferrin B [extracellular space]

92. Siderophore Mediated Iron Acquisition: Staphyloferrin B transport via ABC (SMIA2abc)
   ATP [cytosol] + H2O [cytosol] + Iron bound extracellular staphyloferrin A [extracellular space] => ADP [cytosol] + Fe2+ [cytosol] + H+ [cytosol] + Phosphate [cytosol] + Staphyloferrin A [cytosol]
   Genes: WP_055835536.1

93. Siderophore Mediated Iron Acquisition: Staphyloferrin A export (SMIA1Eabc)
   ATP [cytosol] + H2O [cytosol] + Staphyloferrin A [cytosol] => ADP [cytosol] + H+ [cytosol] + Phosphate [cytosol] + Staphyloferrin A [extracellular space]
   Genes: WP_055835536.1

94. STFRNAt
   Staphyloferrin A [cytosol] => Staphyloferrin A [extracellular space]
   Genes: WP_236698380.1

95. Sulfate transport in via proton symport (SO4t2)
   H+ [extracellular space] + Sulfate [extracellular space] => H+ [cytosol] + Sulfate [cytosol]
   Genes: WP_055837048.1 or WP_055837928.1

96. Spermidine transport via ABC system (SPMDabc), EC 3.6.3.31
   ATP [cytosol] + H2O [cytosol] + Spermidine [extracellular space] => ADP [cytosol] + H+ [cytosol] + Phosphate [cytosol] + Spermidine [cytosol]
   Genes: WP_055835592.1 or WP_082447871.1

97. Sucrose ABC transporter (periplasm) (SUCRabcpp_syn)
   ATP [cytosol] + H2O [cytosol] + Sucrose [periplasm] => ADP [cytosol] + H+ [cytosol] + Phosphate [cytosol] + Sucrose [cytosol]
   Genes: WP_055840318.1 and WP_055840967.1

98. Sucrose transport via PEP:Pyr PTS (SUCpts)
   Phosphoenolpyruvate [cytosol] + Sucrose [extracellular space] => Pyruvate [cytosol] + Sucrose 6-phosphate [cytosol]
   Genes: WP_055841309.1 or (WP_055841309.1 and WP_055841312.1)

99. Sulfoacetate transport via ABC system (SULAabc)
   ATP [cytosol] + H2O [cytosol] + Sulfoacetate [extracellular space] => ADP [cytosol] + H+ [cytosol] + Phosphate [cytosol] + Sulfoacetate [cytosol]
   Genes: WP_055842603.1 and WP_082447859.1 and WP_236698513.1

100. Sulfate transport via ABC system (SULabc), EC 3.6.3.25
   ATP [cytosol] + H2O [cytosol] + Sulfate [extracellular space] => ADP [cytosol] + H+ [cytosol] + Phosphate [cytosol] + Sulfate [cytosol]
   Genes: WP_055839085.1 or WP_055839101.1 or WP_082447871.1 or (WP_055837704.1 and WP_055839101.1) or (WP_055837707.1 and WP_055839101.1) or (WP_055837708.1 and WP_055839101.1) or (WP_055838706.1 and WP_082447871.1) or (WP_055837704.1 and WP_055837707.1 and WP_055839101.1) or (WP_055837704.1 and WP_055837708.1 and WP_055839101.1) or (WP_055837707.1 and WP_055837708.1 and WP_055839101.1) or (WP_055837704.1 and WP_055837707.1 and WP_055837708.1 and WP_055839101.1) or (WP_055839085.1 and WP_055839088.1 and WP_055839091.1 and WP_055839094.1)

101. Sulfur diffusion (St)
   Sulfur [extracellular space] <=> Sulfur [cytosol]
   Genes: none (spontaneous)

102. D-tartrate transport (transport mechanism unknown - evidence from biolog data) (TARTR_D_Et)
   D-tartrate [extracellular space] <=> D-tartrate [cytosol]

103. Taurine transport via ABC system (TAURabc), EC 3.6.3.36
   ATP [cytosol] + H2O [cytosol] + Taurine [extracellular space] => ADP [cytosol] + H+ [cytosol] + Phosphate [cytosol] + Taurine [cytosol]
   Genes: WP_055835779.1 or (WP_055834122.1 and WP_082448329.1) or (WP_055842616.1 and WP_082448329.1) or (WP_055842603.1 and WP_082447859.1 and WP_236698513.1)

104. Tricarballylate transport into periplasm (TCBt2ex)
   Tricarballylate [extracellular space] => Tricarballylate [periplasm]

105. Tricarballylate transport in via proton symport (TCBt2pp)
   H+ [periplasm] + Tricarballylate [periplasm] => H+ [cytosol] + Tricarballylate [cytosol]
   Genes: WP_055836829.1

106. Trehalose  transport via ABC system (TREabc)
   ATP [cytosol] + H2O [cytosol] + Trehalose [extracellular space] => ADP [cytosol] + H+ [cytosol] + Phosphate [cytosol] + Trehalose [cytosol]
   Genes: WP_055839709.1 and WP_055839712.1 and WP_236698438.1

107. Trehalose transport via PEP:Pyr PTS (TREpts), EC 2.7.1.69
   Phosphoenolpyruvate [cytosol] + Trehalose [extracellular space] => Pyruvate [cytosol] + Alpha,alpha'-Trehalose 6-phosphate [cytosol]
   Genes: WP_055841309.1 or (WP_055841309.1 and WP_055841312.1)

108. Thiosulfate transport via ABC system (TSULabc), EC 3.6.3.25
   ATP [cytosol] + H2O [cytosol] + Thiosulfate [extracellular space] => ADP [cytosol] + H+ [cytosol] + Phosphate [cytosol] + Thiosulfate [cytosol]
   Genes: WP_055839101.1 or (WP_055837704.1 and WP_055839101.1) or (WP_055837707.1 and WP_055839101.1) or (WP_055837708.1 and WP_055839101.1) or (WP_055838706.1 and WP_082447871.1) or (WP_055837704.1 and WP_055837707.1 and WP_055839101.1) or (WP_055837704.1 and WP_055837708.1 and WP_055839101.1) or (WP_055837707.1 and WP_055837708.1 and WP_055839101.1) or (WP_055837704.1 and WP_055837707.1 and WP_055837708.1 and WP_055839101.1)

109. L-valine transport via ABC system (VALabc)
   ATP [cytosol] + H2O [cytosol] + L-Valine [extracellular space] => ADP [cytosol] + H+ [cytosol] + Phosphate [cytosol] + L-Valine [cytosol]
   Genes: WP_055838941.1 or WP_055842574.1 or (WP_055834426.1 and WP_055834435.1 and WP_055836126.1 and WP_082448463.1)

110. D-xylose transport via ABC system (XYLabc)
   ATP [cytosol] + H2O [cytosol] + D-Xylose [extracellular space] => ADP [cytosol] + H+ [cytosol] + Phosphate [cytosol] + D-Xylose [cytosol]
   Genes: WP_055836513.1 or WP_055842678.1

111. D-xylose transport in via proton symport (XYLt2)
   H+ [extracellular space] + D-Xylose [extracellular space] => H+ [cytosol] + D-Xylose [cytosol]
   Genes: WP_055835802.1

112. Acetoin transport via ABC system (ACTNabc)
   R Acetoin [extracellular space] + ATP [cytosol] + H2O [cytosol] => R Acetoin [cytosol] + ADP [cytosol] + H+ [cytosol] + Phosphate [cytosol]
   Genes: WP_055838669.1 or (WP_055834592.1 and WP_055838669.1)

113. Acetoin efflux  via ABC system (ACTNabc1)
   R Acetoin [cytosol] + ATP [cytosol] + H2O [cytosol] => R Acetoin [extracellular space] + ADP [cytosol] + H+ [cytosol] + Phosphate [cytosol]
   Genes: WP_055834592.1 and WP_055838669.1

114. Choline transport via ABC system (CHLabc)
   ATP [cytosol] + Choline [extracellular space] + H2O [cytosol] => ADP [cytosol] + Choline [cytosol] + H+ [cytosol] + Phosphate [cytosol]
   Genes: WP_055839701.1 or WP_082447992.1 or (WP_055836361.1 and WP_055839701.1)

115. T00114b (CHLabc_rev)
   ATP [cytosol] + Choline [cytosol] + H2O [cytosol] => ADP [cytosol] + Choline [extracellular space] + H+ [cytosol] + Phosphate [cytosol]

116. Cobalt (Co+2) transport via diffusion (extracellular to cytoplasm) (COBALTt5)
   Co2+ [cytosol] <=> Co2+ [extracellular space]
   Genes: WP_055836115.1

117. Cobalt transport via ABC system (COabc)
   ATP [cytosol] + Co2+ [extracellular space] + H2O [cytosol] => ADP [cytosol] + Co2+ [cytosol] + H+ [cytosol] + Phosphate [cytosol]
   Genes: WP_055838154.1

118. Molybdate transport via ABC system (MOBDabc), EC 3.6.3.29
   ATP [cytosol] + H2O [cytosol] + Molybdate [extracellular space] => ADP [cytosol] + H+ [cytosol] + Molybdate [cytosol] + Phosphate [cytosol]
   Genes: WP_055837704.1 or WP_055837708.1 or WP_055839101.1 or (WP_055837704.1 and WP_055839101.1) or (WP_055837707.1 and WP_055839101.1) or (WP_055837708.1 and WP_055839101.1) or (WP_055837704.1 and WP_055837707.1 and WP_055839101.1) or (WP_055837704.1 and WP_055837708.1 and WP_055839101.1) or (WP_055837707.1 and WP_055837708.1 and WP_055839101.1) or (WP_055837704.1 and WP_055837707.1 and WP_055837708.1 and WP_055839101.1)

119. T06232b (MOBDabc_rev), EC 3.6.3.29
   ATP [cytosol] + H2O [cytosol] + Molybdate [cytosol] => ADP [cytosol] + H+ [cytosol] + Molybdate [extracellular space] + Phosphate [cytosol]
   Genes: WP_055837708.1

120. D-ribose transport via ABC system (RIBabc), EC 3.6.3.17
   ATP [cytosol] + H2O [cytosol] + D-Ribose [extracellular space] => ADP [cytosol] + H+ [cytosol] + Phosphate [cytosol] + D-Ribose [cytosol]
   Genes: WP_055839712.1 or WP_055842652.1 or (WP_055835077.1 and WP_055842652.1) or (WP_055839712.1 and WP_236698438.1) or (WP_055839709.1 and WP_055839712.1 and WP_236698438.1)

121. D ribose transport out via ABC system (RIBabc1)
   ATP [cytosol] + H2O [cytosol] + D-Ribose [cytosol] => ADP [cytosol] + H+ [cytosol] + Phosphate [cytosol] + D-Ribose [extracellular space]
   Genes: WP_055835077.1 and WP_055842652.1

122. Zinc transport out via antiport (ZN2t4)
   H+ [extracellular space] + Potassium [extracellular space] + Zinc [cytosol] => H+ [cytosol] + Potassium [cytosol] + Zinc [extracellular space]
   Genes: WP_055838852.1

123. Zinc transport via ABC system (ZNabc), EC 3.6.3.5
   ATP [cytosol] + H2O [cytosol] + Zinc [extracellular space] => ADP [cytosol] + H+ [cytosol] + Phosphate [cytosol] + Zinc [cytosol]
   Genes: WP_055841467.1

Genes: WP_055841309.1, WP_055841312.1, WP_055838669.1, WP_055834592.1, WP_055838941.1, WP_055842574.1, WP_055834426.1, WP_055834435.1, WP_055836126.1, WP_082448463.1, WP_055838937.1, WP_055840686.1, WP_055840689.1, WP_055840694.1, WP_055842603.1, WP_082447859.1, WP_236698513.1, WP_055838852.1, WP_055839701.1, WP_082447992.1, WP_055836361.1, WP_055836115.1, WP_055838154.1, WP_055838646.1, WP_055839859.1, WP_055835994.1, WP_055833579.1, WP_055840051.1, WP_055835536.1, WP_055837459.1, WP_055842308.1, WP_055834201.1, WP_082447871.1, WP_055841461.1, WP_055836594.1, WP_055837022.1, WP_055842691.1, WP_055839712.1, WP_236698438.1, WP_055839709.1, WP_055836005.1, WP_055834145.1, WP_055834148.1, WP_055842567.1, WP_055839798.1, WP_055836892.1, WP_055840320.1, WP_055838390.1, WP_055839239.1, WP_055839240.1, WP_201781887.1, WP_055841650.1, WP_055841654.1, WP_055841657.1, WP_055841940.1, WP_236698498.1, WP_055839416.1, WP_055840595.1, WP_055840598.1, WP_055837708.1, WP_055838950.1, WP_055840970.1, WP_055834057.1, WP_055840318.1, WP_055840967.1, WP_055839715.1, WP_055833913.1, WP_055837605.1, WP_055838812.1, WP_055838818.1, WP_055842942.1, WP_055833298.1, WP_055837624.1, WP_055835260.1, WP_055839259.1, WP_201781835.1, WP_055837704.1, WP_055839101.1, WP_055837707.1, WP_055840038.1, WP_055833236.1, WP_055840261.1, WP_055834420.1, WP_055842917.1, WP_055836513.1, WP_055835592.1, WP_055842652.1, WP_055835077.1, WP_055835263.1, WP_055837048.1, WP_055837928.1, WP_236698380.1, WP_055839085.1, WP_055838706.1, WP_055839088.1, WP_055839091.1, WP_055839094.1, WP_055835779.1, WP_055834122.1, WP_082448329.1, WP_055842616.1, WP_055836829.1, WP_055842678.1, WP_055835802.1, WP_055841467.1